Organism: Saccharomyces cerevisiae
Category: Metabolite Pathway / Metabolic

Description
The biosynthesis of cardiolipin (CL) begins in the endoplasmic reticulum. Glycerone phosphate interacts with an NADPH resulting in the release of NADP and glycerol 3-phosphate. Glycerol 3-phosphate reacts with glycerol-3-phosphate O-acyltransferase resulting in the release of 1-acyl-sn-glycerol 3-phosphate (lysophosphatidic acid or LysoPA). The resulting compound reacts with an acyl-CoA via lysophosphatidate acyltransferase, resulting in the release of a phosphatidic acid (PA or 1,2-diacyl-sn-glycerol 3-phosphate). Phosphatidic acid is transported to the mitochondrial outer membrane. Once in, it gets transported into the mitochondrial inner membrane. The phosphatidic acid reacts with cytidine triphosphate through a phosphatidate cytidyltransferase resulting in the release of a CDP-diacylglycerol (CDP-DG). The resulting compound reacts with a glycerol 3-phosphate through a CDP-diacylglycerol-glycerol-3-phosphate 3-phosphatidyltransferase resulting in the release of cytidine monophosphate and phosphatidylglycerophosphate (PGP). PGP reacts with phosphatidylglycerophosphatase GEP4 resulting in the release of phosphatidylglycerol (PG). PG reacts with a CDP-DG through a cardiolipin synthase resulting in the release of CL and cytidine monophosphate. Cardiolipin remodelling begins with the removal of an acyl chain to form 1-monolysocardiolipin (1-MLCL) via the lipase Cld1p. This is followed by the enzyme Taz1p transferring an acyl chain from a phospholipid (e.g. phosphatidylcholine) to reform cardiolipin.

Reactions
1. Hydrogen Ion + Glycerone phosphate + NADPH => NADP + Glycerol 3-phosphate
2. (2E)-Hexadecenoyl-CoA + Glycerol 3-phosphate => Coenzyme A + 1-palmitoylglycerol 3-phosphate; catalyst: Glycerol-3-phosphate O-acyltransferase (GPT2, SCT1)
3. Palmityl-CoA + 1-palmitoylglycerol 3-phosphate => Coenzyme A + PA(14:0/15:1(11Z)); catalyst: oleoyl-CoA: lysophosphatidate acyltransferase (LOA1, ALE1, TGL4, SLC1, TGL5)
4. Transport: PA(14:0/15:1(11Z)) [Mitochondrial Outer Membrane] => PA(14:0/15:1(11Z)) [Inner Membrane]; transporter: Ups1/Mdm35p heterodimer (UPS1, MDM35)
5. Transport: PA(14:0/15:1(11Z)) [Endoplasmic Reticulum] => PA(14:0/15:1(11Z)) [Mitochondrial Outer Membrane]; transporter: ERMES COMPLEX (MMM1, MDM12, MDM10, MDM34)
6. Cytidine triphosphate + PA(14:0/15:1(11Z)) + Hydrogen Ion => CDP-DG(14:0/15:1(11Z)) + Pyrophosphate; catalyst: Phosphatidate cytidylyltransferase (CDS1, TAM41); EC 2.7.7.41
7. CDP-DG(14:0/15:1(11Z)) + Glycerol 3-phosphate => Cytidine monophosphate + PGP(16:0/16:0) + Hydrogen Ion; catalyst: CDP-diacylglycerol--glycerol-3-phosphate 3-phosphatidyltransferase (PGS1); EC 2.7.8.5
8. Water + PGP(16:0/16:0) => PG(16:0/16:0) + Phosphate; catalyst: Phosphatidylglycerophosphatase GEP4, mitochondrial (GEP4); EC 3.1.3.27
9. CDP-DG(16:1(11Z)/27:1(11Z)) + PG(16:0/16:0) => Cytidine monophosphate + CL(14:0/15:1(11Z)/16:1(11Z)/27:1(11Z)) + Hydrogen Ion; catalyst: Cardiolipin synthase (CMP-forming) (CRD1); EC 2.7.8.41
10. CL(14:0/15:1(11Z)/16:1(11Z)/27:1(11Z)) => CL(14:0/15:1(11Z)/16:1(11Z)/27:1(11Z)) (the change is not specified)
11. CL(14:0/15:1(11Z)/16:1(11Z)/27:1(11Z)) => 1-MLCL(0:0/16:0/16:0/16:0); catalyst: lipase Cldp1 (CENPK1137D_3078)
12. 1-MLCL(0:0/16:0/16:0/16:0) => 2-MLCL(16:0/16:0/16:0/0:0)
13. 2-MLCL(16:0/16:0/16:0/0:0) => 2-MLCL(16:0/16:0/16:0/0:0) (the change is not specified)
14. 2-MLCL(16:0/16:0/16:0/0:0) => CL(14:0/15:1(11Z)/16:1(11Z)/27:1(11Z)); catalyst: transacylase Taz1p (CENPK1137D_1833)

Proteins
Glycerol-3-phosphate O-acyltransferase 2 (GPT2, P36148); Glycerol-3-phosphate O-acyltransferase 1 (SCT1, P32784); acyl-CoA:lyso-phospholipid acyltransferase (ALE1, Q08548); Probable 1-acyl-sn-glycerol-3-phosphate acyltransferase (SLC1, P33333); Lipase 4 (TGL4, P36165); Lysophosphatidic acid:oleoyl-CoA acyltransferase 1 (LOA1, Q06508); Lipase 5 (TGL5, Q12043); CDP-diacylglycerol--glycerol-3-phosphate 3-phosphatidyltransferase (PGS1, P25578); Phosphatidate cytidylyltransferase, mitochondrial (TAM41, P53230); Phosphatidylglycerophosphatase GEP4, mitochondrial (GEP4, P38812); Protein UPS1, mitochondrial (UPS1, Q05776); Mitochondrial distribution and morphology protein 34 (MDM34, P53083); Phosphatidate cytidylyltransferase (CDS1, P38221); Mitochondrial distribution and morphology protein 35 (MDM35, O60200); Maintenance of mitochondrial morphology protein 1 (MMM1, P41800); Mitochondrial distribution and morphology protein 10 (MDM10, P18409); Mitochondrial distribution and morphology protein 12 (MDM12, Q92328); Cardiolipin synthase (CMP-forming) (CRD1, Q07560); lipase Cldp1 (CENPK1137D_3078, N1P9W4); transacylase Taz1p (CENPK1137D_1833, N1NWI7)

Metabolites
(2E)-Hexadecenoyl-CoA; 1-MLCL(0:0/16:0/16:0/16:0); 1-palmitoylglycerol 3-phosphate; 2-MLCL(16:0/16:0/16:0/0:0); CDP-DG(14:0/15:1(11Z)); CDP-DG(16:1(11Z)/27:1(11Z)); CL(14:0/15:1(11Z)/16:1(11Z)/27:1(11Z)); Coenzyme A; Cytidine monophosphate; Cytidine triphosphate; Glycerol 3-phosphate; Glycerone phosphate; Hydrogen Ion; NADP; NADPH; PA(14:0/15:1(11Z)); PG(16:0/16:0); PGP(16:0/16:0); Palmityl-CoA; Phosphate; Pyrophosphate; Water

References
PMID 8196651, PMID 7961476, PMID 15210723, PMID 7476212, PMID 8789261, PMID 9169874, PMID 11544256, PMID 8196765, PMID 24374639, PMID 7608137, PMID 1332308, PMID 8972579, PMID 8203164

Pathway: Cardiolipin Biosynthesis CL(14:0/15:1(11Z)/16:1(11Z)/27:1(11Z)) (SMP0007979, PW008837)